One subsystem of Generic genome-scale metabolic model of Homo sapiens (lalith747/se23ucab012-imat-metabolic-pipeline), a genome-scale metabolic model of Homo sapiens: 7 reactions and 9 genes.

1. FAD nucleotidohydrolase, EC 3.6.1.9, 3.6.1.18
   FAD + H2O → AMP + FMN + 2 H+  (cytosol)
   Genes: ENPP3 or ENPP1
   Evidence: PMID 11579996, 11946484, 1315502, 5636362, 8881717, 9211338

2. riboflavin-5-phosphate phosphohydrolase, EC 3.1.3.2
   FMN + H2O → Pi + riboflavin  (cytosol)
   Genes: ACP3 or ACP4 or ACP7
   Evidence: PMID 12623014, 14630025

3. ATP:riboflavin 5'-phosphotransferase, EC 2.7.1.26
   ATP + riboflavin → ADP + FMN + H+  (cytosol)
   Genes: RFK
   Evidence: PMID 12623014, 14630025

4. ATP:FMN adenylyltransferase, EC 2.7.7.2
   ATP + FMN + H+ → FAD + PPi  (cytosol)
   Genes: FLAD1 or LENEP
   Evidence: PMID 16643857, 2157358, 6298797

5. FADH2:NAD+ oxidoreductase, EC 1.5.1.38
   FAD + H+ + NADH → FADH2 + NAD+  (cytosol)
   Evidence: PMID 10620517

6. FADH2:NADP+ oxidoreductase, EC 1.5.1.30
   FAD + H+ + NADPH → FADH2 + NADP+  (cytosol)
   Genes: BLVRB
   Evidence: PMID 10620517

7. MAR20117
   FAD + H2O → AMP + FMN + 2 H+  (peroxisome)
   Evidence: PMID 22185573

Genes: RFK, ACP3, ACP4, ACP7, FLAD1, LENEP, ENPP3, ENPP1, BLVRB

Subsystem: Riboflavin metabolism